Path2Models BMID000000142215: D-Arginine and D-ornithine metabolism
Organism: Listeria monocytogenes L312
3 reactions and 1 gene.
The model assigns no subsystems; reactions are grouped by the KEGG pathway of their KEGG reaction, so a group may be only a fragment of its pathway. Arrows are two-way because the pipeline did not curate directions.

- D-argininium(1+) + a 2-oxocarboxylate <=> 5-guanidino-2-oxopentanoate + a D-amino acid in the intracellular. D-Arginine:2-oxoglutarate aminotransferase (EC 2.6.1.21), encoded by LMOL312_1621.
- D-ornithinium(1+) + a 2-oxocarboxylate <=> 5-amino-2-oxopentanoic acid zwitterion + a D-amino acid in the intracellular. D-Ornithine:2-oxoglutarate aminotransferase (EC 2.6.1.21), encoded by LMOL312_1621.
- NH4(+) + 5-amino-2-oxopentanoic acid zwitterion + hydrogen peroxide <=> D-ornithinium(1+) + H2O + dioxygen in the intracellular. D-Ornithine:oxygen oxidoreductase (deaminating) (EC 1.4.3.3), encoded by LMOL312_1621.